Cofactor and Prosthetic Group Biosynthesis in Anaerotignum lactatifermentans DSM 14214
Subsystem of EMBL GEMs Anaerotignum lactatifermentans DSM 14214, a genome-scale metabolic model of Anaerotignum lactatifermentans DSM 14214. It holds 83 reactions and 63 genes.
The model file names no subsystems; reactions are grouped by the subsystem or pathway that their identifiers have in BiGG, VMH, KEGG or MetaCyc, so a group may be only a fragment of its pathway.

1. 4-amino-2-methyl-5-phosphomethylpyrimidine synthetase
   5-amino-1-(5-phospho-D-ribosyl)imidazole + H2O + NAD+ → 4-Amino-2-methyl-5-phosphomethylpyrimidine + 2 Formate + 3 H+ + NADH  (cytosol)
   Genes: thiC [WP_072853177_1]

2. Phosphomethylpyrimidine kinase, EC 2.7.4.7
   4-Amino-2-methyl-5-phosphomethylpyrimidine + ATP → 2-Methyl-4-amino-5-hydroxymethylpyrimidine diphosphate + ADP  (cytosol)
   Genes: thiD [WP_072848953_1]

3. Thiamine-phosphate diphosphorylase, EC 2.5.1.3
   2-Methyl-4-amino-5-hydroxymethylpyrimidine diphosphate + 4-Methyl-5-(2-phosphoethyl)-thiazole + H+ → Diphosphate + Thiamin monophosphate  (cytosol)
   Genes: WP_072853793.1 or WP_084730654.1

4. Thiamine-phosphate kinase, EC 2.7.4.16
   ATP + Thiamin monophosphate → ADP + Thiamine diphosphate  (cytosol)
   Genes: WP_072849673.1

5. Acidphosphatase, EC 3.1.3.2
   2 H2O + Thiamine diphosphate → H+ + 2 Phosphate + Thiamin  (cytosol)

6. Biotin synthase, EC 2.8.1.6
   Dethiobiotin + 2 Sulfur ⇌ Biotin + Hydrogen sulfide  (cytosol)
   Genes: WP_072850643.1

7. Biotin synthase, EC 2.8.1.6
   S-Adenosyl-L-methionine + Dethiobiotin + Sulfur → Biotin + 5'-Deoxyadenosine + H+ + L-Methionine  (cytosol)
   Genes: WP_072847956.1

8. 5'-deoxyadenosine nuclosidase
   5'-Deoxyadenosine + H2O → 5'-deoxyribose + Adenine  (cytosol)
   Genes: WP_008395978.1

9. 3,4-Dihydroxy-2-butanone-4-phosphate synthase, EC 4.1.99.12
   D-Ribulose 5-phosphate → 3,4-dihydroxy-2-butanone 4-phosphate + Formate + H+  (cytosol)
   Genes: INF29_RS05855 [WP_072850018_1]

10. Riboflavin synthase, EC 2.5.1.78
   4-(1-D-Ribitylamino)-5-aminouracil + 3,4-dihydroxy-2-butanone 4-phosphate → 6,7-Dimethyl-8-(1-D-ribityl)lumazine + 2 H2O + Phosphate  (cytosol)
   Genes: ribH [WP_072850016_1] or (ribH [WP_072850016_1] and INF29_RS05850 [WP_072850020_1])

11. Riboflavin synthase, EC 2.5.1.9
   2 6,7-Dimethyl-8-(1-D-ribityl)lumazine → 4-(1-D-Ribitylamino)-5-aminouracil + Riboflavin  (cytosol)
   Genes: ribH [WP_072850016_1] or INF29_RS05850 [WP_072850020_1] or (ribH [WP_072850016_1] and INF29_RS05850 [WP_072850020_1])

12. Riboflavin kinase, EC 2.7.1.26
   ATP + Riboflavin → ADP + FMN + H+  (cytosol)
   Genes: INF29_RS02220 [WP_072850460_1]

13. FMN adenylyltransferase, EC 2.7.7.2
   ATP + FMN + H+ → FAD + Diphosphate  (cytosol)
   Genes: INF29_RS02220 [WP_072850460_1]

14. FMN reductase, EC 1.5.1.42
   FMN + H+ + NADH → Reduced FMN + NAD+  (cytosol)
   Genes: WP_072847974.1

15. 2 3 dihydroxybenzoylserine hydrolase
   2,3-dihydroxybenzoylserine + H2O → 2,3-Dihydroxybenzoate + H+ + L-Serine  (cytosol)

16. 2,3-dihydroxybenzoate adenylate synthase, EC 2.7.7.58
   2,3-Dihydroxybenzoate + ATP → (2,3-Dihydroxybenzoyl)adenylate + Diphosphate  (cytosol)

17. Enterochelin synthase
   3 (2,3-Dihydroxybenzoyl)adenylate + 3 L-seryl-AMP → 6 AMP + Enterochelin + 9 H+  (cytosol)

18. (L-seryl)adenylate synthase
   ATP + H+ + L-Serine ⇌ Diphosphate + L-seryl-AMP  (cytosol)
   Genes: WP_084730685.1

19. Dihydrofolate synthase, EC 6.3.2.17
   ATP + Dihydropteroate + L-Glutamate → ADP + 7,8-Dihydrofolate + H+ + Phosphate  (cytosol)
   Genes: WP_084730676.1

20. Dihydrofolate reductase, EC 1.5.1.3
   7,8-Dihydrofolate + H+ + NADPH ⇌ NADP+ + 5,6,7,8-Tetrahydrofolate  (cytosol)
   Genes: INF29_RS11450 [WP_072852505_1]

21. 1-deoxy-D-xylulose 5-phosphate synthase, EC 2.2.1.7
   Glyceraldehyde 3-phosphate + H+ + Pyruvate → CO2 + 1-deoxy-D-xylulose 5-phosphate  (cytosol)
   Genes: WP_072848767.1

22. 1-deoxy-D-xylulose reductoisomerase, EC 1.1.1.267
   1-deoxy-D-xylulose 5-phosphate + H+ + NADPH → 2-C-methyl-D-erythritol 4-phosphate + NADP+  (cytosol)
   Genes: WP_072852454.1

23. 2-C-methyl-D-erythritol 4-phosphate cytidylyltransferase, EC 2.7.7.60
   2-C-methyl-D-erythritol 4-phosphate + CTP + H+ → 4-(cytidine 5'-diphospho)-2-C-methyl-D-erythritol + Diphosphate  (cytosol)

24. 4-(cytidine 5'-diphospho)-2-C-methyl-D-erythritol kinase, EC 2.7.1.148
   4-(cytidine 5'-diphospho)-2-C-methyl-D-erythritol + ATP → 2-phospho-4-(cytidine 5'-diphospho)-2-C-methyl-D-erythritol + ADP + H+  (cytosol)
   Genes: ispE [WP_072849915_1]

25. 2-C-methyl-D-erythritol 2,4-cyclodiphosphate synthase, EC 4.6.1.12
   2-phospho-4-(cytidine 5'-diphospho)-2-C-methyl-D-erythritol → 2-C-methyl-D-erythritol 2,4-cyclodiphosphate + CMP  (cytosol)
   Genes: WP_022364148.1

26. 2C-methyl-D-erythritol 2,4 cyclodiphosphate dehydratase
   2-C-methyl-D-erythritol 2,4-cyclodiphosphate + NADH → 1-hydroxy-2-methyl-2-(E)-butenyl 4-diphosphate + H2O + NAD+  (cytosol)
   Genes: ispG [WP_072848656_1]

27. 1-hydroxy-2-methyl-2-(E)-butenyl 4-diphosphate reductase (dmpp), EC 1.17.1.2
   H+ + 1-hydroxy-2-methyl-2-(E)-butenyl 4-diphosphate + NADH → Dimethylallyl diphosphate + H2O + NAD+  (cytosol)
   Genes: WP_072850711.1

28. Dimethylallyltranstransferase, EC 2.5.1.1
   Dimethylallyl diphosphate + Isopentenyl diphosphate → Geranyl diphosphate + Diphosphate  (cytosol)
   Genes: WP_072848673.1

29. Geranyltranstransferase, EC 2.5.1.10
   Geranyl diphosphate + Isopentenyl diphosphate → Farnesyl diphosphate + Diphosphate  (cytosol)
   Genes: WP_072848673.1

30. Octaprenyl pyrophosphate synthase, EC 2.5.1.90
   Farnesyl diphosphate + 5 Isopentenyl diphosphate → All-trans-Octaprenyl diphosphate + 5 Diphosphate  (cytosol)

31. 1,4-dihydroxy-2-naphthoate octaprenyltransferase
   1,4-Dihydroxy-2-naphthoate + All-trans-Octaprenyl diphosphate → 2-Demethylmenaquinone 8 + CO2 + H+ + Diphosphate  (cytosol)

32. S-adenosylmethione:2-demethylmenaquinone methyltransferase
   2-Demethylmenaquinone 8 + S-Adenosyl-L-methionine → S-Adenosyl-L-homocysteine + H+ + Menaquinone 8  (cytosol)

33. Undecaprenyl diphosphate synthase, EC 2.5.1, 2.5.1.31, 2.5.1.
   Farnesyl diphosphate + 8 Isopentenyl diphosphate → 8 Diphosphate + Undecaprenyl diphosphate  (cytosol)
   Genes: WP_072852450.1

34. 1-hydroxy-2-methyl-2-(E)-butenyl 4-diphosphate reductase (ipdp), EC 1.17.1.2
   H+ + 1-hydroxy-2-methyl-2-(E)-butenyl 4-diphosphate + NADH → H2O + Isopentenyl diphosphate + NAD+  (cytosol)
   Genes: WP_072850711.1

35. Pyridoxine 5'-phosphate synthase
   1-deoxy-D-xylulose 5-phosphate + NAD+ + O-Phospho-4-hydroxy-L-threonine → CO2 + H+ + 2 H2O + NADH + Pyridoxine 5'-phosphate + Phosphate  (cytosol)
   Genes: WP_072851087.1

36. Pyridoxine 5'-phosphate oxidase (anaerboic
   NAD+ + Pyridoxine 5'-phosphate → H+ + NADH + Pyridoxal 5'-phosphate  (cytosol)

37. Pyridoxal 5-phosphate phosphatase, EC 3.1.3.74
   H2O + Pyridoxal 5'-phosphate → Phosphate + Pyridoxal  (cytosol)
   Genes: WP_072851465.1 or WP_084730506.1 or WP_084730710.1

38. Pyridoxal kinase, EC 2.7.1.35
   ATP + Pyridoxal → ADP + H+ + Pyridoxal 5'-phosphate  (cytosol)

39. Pyridoxine 5-phosphate phosphatase, EC 3.1.3.74
   H2O + Pyridoxine 5'-phosphate → Phosphate + Pyridoxine  (cytosol)
   Genes: WP_072851465.1 or WP_084730710.1

40. Thiazole phosphate synthesis
   ATP + L-Cysteine + 1-deoxy-D-xylulose 5-phosphate + L-Tyrosine → 4-Methyl-5-(2-phosphoethyl)-thiazole + L-Alanine + AMP + CO2 + H+ + H2O + Diphosphate + 4-Hydroxy-benzyl alcohol  (cytosol)
   Genes: WP_072850645.1 or WP_072853797.1 or thiS [WP_072853801_1] or (WP_072849167.1 and WP_072853799.1)

41. Erythrose 4-phosphate dehydrogenase, EC 1.2.1.72
   D-Erythrose 4-phosphate + H2O + NAD+ ⇌ 4-Phospho-D-erythronate + 2 H+ + NADH  (cytosol)
   Genes: gap [WP_072852154_1]

42. Erythronate 4-phosphate (4per) dehydrogenase, EC 1.1.1.290
   4-Phospho-D-erythronate + NAD+ ⇌ H+ + NADH + 2-Oxo-3-hydroxy-4-phosphobutanoate  (cytosol)

43. O-Phospho-4-hydroxy-L-threonine:2-oxoglutarate aminotransferase, EC 2.6.1.52
   L-Glutamate + 2-Oxo-3-hydroxy-4-phosphobutanoate ⇌ 2-Oxoglutarate + O-Phospho-4-hydroxy-L-threonine  (cytosol)
   Genes: WP_072848943.1

44. 4-Hydroxy-L-threonine synthase, EC 4.2.3.1
   H2O + O-Phospho-4-hydroxy-L-threonine → 4-Hydroxy-L-threonine + Phosphate  (cytosol)
   Genes: WP_072852936.1

45. 4-Hydroxy-L-threonine kinase, EC 2.7.1
   4-Hydroxy-L-threonine + ATP → ADP + H+ + O-Phospho-4-hydroxy-L-threonine  (cytosol)

46. GDP diphosphokinase, EC 2.7.6.5
   ATP + GDP → AMP + H+ + Guanosine 3',5'-bis(diphosphate)  (cytosol)
   Genes: WP_084730603.1

47. Guanosine-3',5'-bis(diphosphate) 3'-diphosphatase, EC 3.1.7.2
   H2O + Guanosine 3',5'-bis(diphosphate) → GDP + Diphosphate  (cytosol)

48. GTP cyclohydrolase I, EC 3.5.4.16
   GTP + H2O → 2-Amino-4-hydroxy-6-(erythro-1,2,3-trihydroxypropyl)dihydropteridine triphosphate + Formate + H+  (cytosol)

49. Dihydroneopterin triphosphate pyrophosphatase, EC 3.6.1.67
   2-Amino-4-hydroxy-6-(erythro-1,2,3-trihydroxypropyl)dihydropteridine triphosphate + H2O → Dihydroneopterin monophosphate + H+ + Diphosphate  (cytosol)
   Genes: INF29_RS04020 [WP_022364209_1] or WP_022364462.1

50. Dihydroneopterin monophosphate dephosphorylase, EC 3.6.1.-
   Dihydroneopterin monophosphate + H2O → Dihydroneopterin + Phosphate  (cytosol)
   Genes: WP_022364462.1

51. GTP cyclohydrolase II (25drapp), EC 3.5.4.25
   GTP + 3 H2O → 2,5-Diamino-6-(ribosylamino)-4-(3H)-pyrimidinone 5'-phosphate + Formate + 2 H+ + Diphosphate  (cytosol)
   Genes: INF29_RS05855 [WP_072850018_1]

52. Diaminohydroxyphosphoribosylaminopryrimidine deaminase (25drapp), EC 3.5.4.26
   2,5-Diamino-6-(ribosylamino)-4-(3H)-pyrimidinone 5'-phosphate + H+ + H2O → 5-Amino-6-(5'-phosphoribosylamino)uracil + Ammonium  (cytosol)
   Genes: WP_072850022.1

53. 5-amino-6-(5-phosphoribosylamino)uracil reductase, EC 1.1.1.193
   5-Amino-6-(5'-phosphoribosylamino)uracil + H+ + NADPH → 5-Amino-6-(5'-phosphoribitylamino)uracil + NADP+  (cytosol)
   Genes: WP_072850022.1

54. Pyrimidine phosphatase, EC 3.1.3.-
   5-Amino-6-(5'-phosphoribitylamino)uracil + H2O → 4-(1-D-Ribitylamino)-5-aminouracil + Phosphate  (cytosol)

55. GTP diphosphokinase, EC 2.7.6.5
   ATP + GTP → AMP + Guanosine 3'-diphosphate 5'-triphosphate + H+  (cytosol)
   Genes: INF29_RS10900 [WP_072852946_1] or WP_084730603.1

56. Guanosine-5'-triphosphate,3'-diphosphate diphosphatase, EC 3.6.1.40
   Guanosine 3'-diphosphate 5'-triphosphate + H2O → H+ + Phosphate + Guanosine 3',5'-bis(diphosphate)  (cytosol)
   Genes: WP_084730486.1

57. Hydroxyethylthiazole kinase, EC 2.7.1.50
   4-Methyl-5-(2-hydroxyethyl)-thiazole + ATP → 4-Methyl-5-(2-phosphoethyl)-thiazole + ADP + H+  (cytosol)
   Genes: WP_084730654.1

58. Hydroxymethylpyrimidine kinase (ATP), EC 2.7.1.49
   4-Amino-5-hydroxymethyl-2-methylpyrimidine + ATP → 4-Amino-2-methyl-5-phosphomethylpyrimidine + ADP + H+  (cytosol)
   Genes: thiD [WP_072848953_1]

59. 3-methyl-2-oxobutanoate hydroxymethyltransferase, EC 2.1.2.11
   3-Methyl-2-oxobutanoate + H2O + 5,10-Methylenetetrahydrofolate → 2-Dehydropantoate + 5,6,7,8-Tetrahydrofolate  (cytosol)
   Genes: panB [WP_072849616_1]

60. 2-dehydropantoate 2-reductase, EC 1.1.1.169
   2-Dehydropantoate + H+ + NADPH → NADP+ + (R)-Pantoate  (cytosol)
   Genes: WP_072850328.1 or WP_072852318.1 or ilvC [WP_072853520_1]

61. Pantothenate synthase, EC 6.3.2.1
   Beta-Alanine + ATP + (R)-Pantoate → AMP + H+ + (R)-Pantothenate + Diphosphate  (cytosol)
   Genes: WP_072849526.1

62. Pantothenate kinase, EC 2.7.1.33
   ATP + (R)-Pantothenate → D-4'-Phosphopantothenate + ADP + H+  (cytosol)
   Genes: INF29_RS00220 [WP_072847990_1] or WP_072850860.1

63. Phosphopantothenate-cysteine ligase, EC 6.3.2.5
   D-4'-Phosphopantothenate + CTP + L-Cysteine → N-((R)-4-Phosphopantothenoyl)-L-cysteine + CMP + H+ + Diphosphate  (cytosol)
   Genes: coaBC [WP_072851984_1]

64. Phosphopantothenoylcysteine decarboxylase, EC 4.1.1.36
   N-((R)-4-Phosphopantothenoyl)-L-cysteine + H+ → CO2 + Pantetheine 4'-phosphate  (cytosol)
   Genes: coaBC [WP_072851984_1]

65. Pantetheine-phosphate adenylyltransferase, EC 2.7.7.3
   ATP + H+ + Pantetheine 4'-phosphate → Dephospho-CoA + Diphosphate  (cytosol)
   Genes: coaD [WP_022254502_1]

66. Dephospho-CoA kinase, EC 2.7.1.24
   ATP + Dephospho-CoA → ADP + CoA + H+  (cytosol)
   Genes: WP_072851206.1 or WP_072852310.1

67. NAD diphosphatase, EC 3.6.1.9
   H2O + NAD+ → AMP + 2 H+ + NMN  (cytosol)
   Genes: WP_084730739.1

68. NAD kinase, EC 2.7.1.23
   ATP + NAD+ → ADP + H+ + NADP+  (cytosol)
   Genes: WP_084730518.1

69. NAD synthase (nh3), EC 6.3.1.5
   ATP + Deamino-NAD+ + Ammonium → AMP + H+ + NAD+ + Diphosphate  (cytosol)
   Genes: WP_072853453.1

70. Nicotinamidase, EC 3.5.1.19
   H2O + Nicotinamide → Nicotinate + Ammonium  (cytosol)
   Genes: WP_072850762.1 or WP_072853582.1

71. Nicotinic acid mononucleotide pyrophosphorylase, EC 6.3.4.21
   ATP + H2O + Nicotinate + 5-Phospho-alpha-D-ribose 1-diphosphate → ADP + Nicotinate D-ribonucleotide + Phosphate + Diphosphate  (cytosol)
   Genes: WP_072850309.1

72. Naphthoate synthase, EC 4.1.3.36
   O-Succinylbenzoyl-CoA → CoA + 1,4-Dihydroxy-2-naphthoate  (cytosol)

73. Octanoate non-lipoylated apo domain ligase
   ATP + H+ + Octanoate (n-C8:0) → AMP + Octanoate (protein bound) + Diphosphate  (cytosol)
   Genes: WP_072849352.1

74. Lipoate synthase
   [4Fe-4S] iron-sulfur cluster + 2 S-Adenosyl-L-methionine + H+ + NAD+ + Octanoate (protein bound) → [2Fe-2S] iron-sulfur cluster + 2 5'-Deoxyadenosine + 2 Fe2+ + Lipoate (protein bound) + 2 L-Methionine + NADH  (cytosol)

75. Biotin synthase
   [2Fe-2S] iron-sulfur cluster + S-Adenosyl-L-methionine + Dethiobiotin → [2Fe-1S] desulfurated iron-sulfur cluster + Biotin + 5'-Deoxyadenosine + H+ + L-Methionine  (cytosol)
   Genes: WP_072847956.1

76. ISC [2Fe-2S] regeneration
   [2Fe-1S] desulfurated iron-sulfur cluster + IscS with bound sulfur + IscU scaffold protein → 4 H+ + IscS sulfur acceptor protein + IscU with bound [2Fe-2S] cluster  (cytosol)
   Genes: (nifU [WP_022253652_1] and WP_072848661.1) or (nifU [WP_022253652_1] and WP_072849165.1)

77. ISC Cysteine desulfuration
   L-Cysteine + IscS sulfur acceptor protein → L-Alanine + IscS with bound sulfur  (cytosol)
   Genes: WP_072848661.1 or WP_072849165.1

78. ISC [2Fe-2S] Synthesis II
   FADH2 + 2 Fe2+ + 2 IscS with bound sulfur + IscU with bound [2Fe-2S] cluster → FAD + 6 H+ + 2 IscS sulfur acceptor protein + IscU with two bound [2Fe-2S] clusters  (cytosol)
   Genes: nifU [WP_022253652_1] and WP_072848661.1

79. ISC [4Fe-4S] Reduction
   FADH2 + 2 H+ + IscU with two bound [2Fe-2S] clusters → FAD + IscU with bound [4Fe-4S] cluster  (cytosol)
   Genes: nifU [WP_022253652_1] or (nifU [WP_022253652_1] and WP_072848661.1)

80. ISC [4Fe-4S] Transfer
   4 H+ + IscU with bound [4Fe-4S] cluster → [4Fe-4S] iron-sulfur cluster + IscU scaffold protein  (cytosol)
   Genes: nifU [WP_022253652_1] and WP_072848661.1

81. ISC [2Fe-2S] Transfer
   4 H+ + IscU with bound [2Fe-2S] cluster → [2Fe-2S] iron-sulfur cluster + IscU scaffold protein  (cytosol)
   Genes: nifU [WP_022253652_1] and WP_072848661.1

82. Hypothetical enyme, EC 3.1.3.74
   H2O + Pyridoxamine 5'-phosphate → Phosphate + Pyridoxamine  (cytosol)
   Genes: WP_084730710.1

83. Pyridoxamine kinase, EC 2.7.1.35
   ATP + Pyridoxamine → ADP + H+ + Pyridoxamine 5'-phosphate  (cytosol)